# Biosynthesis of secondary metabolites - Helicobacter pylori Rif1 (part 2 of 2)
KEGG pathway her01110
Organism: Helicobacter pylori Rif1 (Prokaryotes > Bacteria > Campylobacterota > Helicobacter)
The steps and any description are KEGG's general ones. This genome's genes are matched to them by orthology.

Further reactions:
trans,trans-Farnesyl diphosphate <=> all-trans-Octaprenyl diphosphate. trans,trans-Farnesyl diphosphate + 5 Isopentenyl diphosphate <=> all-trans-Octaprenyl diphosphate + 5 Diphosphate (R09248, EC 2.5.1.90). Catalysed by octaprenyl-diphosphate synthase: C695_01210.
Acyl-carrier protein + Malonyl-CoA <=> Malonyl-[acyl-carrier protein]. Malonyl-CoA + Acyl-carrier protein <=> CoA + Malonyl-[acyl-carrier protein] (R01626, EC 2.3.1.39). Catalysed by [acyl-carrier-protein] S-malonyltransferase: C695_00440.
Acetyl-CoA <=> Malonyl-CoA. ATP + Acetyl-CoA + HCO3- <=> ADP + Orthophosphate + Malonyl-CoA (R00742, EC 6.4.1.2). Catalysed by acetyl-CoA carboxylase, biotin carboxylase subunit: C695_01880; acetyl-CoA carboxylase carboxyl transferase subunit alpha: C695_02875; acetyl-CoA carboxylase carboxyl transferase subunit beta: C695_04895; acetyl-CoA carboxylase biotin carboxyl carrier protein: C695_01885.
Acetate <=> Acetyl-CoA. ATP + Acetate + CoA <=> AMP + Diphosphate + Acetyl-CoA (R00235, EC 6.2.1.1). Catalysed by acetyl-CoA synthetase: C695_05410.
Malonyl-CoA <=> Dodecanoyl-[acyl-carrier protein]. Malonyl-CoA + Acetyl-CoA <=> Dodecanoyl-[acyl-carrier protein] (R11671). Catalysed by 3-oxoacyl-[acyl-carrier protein] reductase: fabG (C695_02895); enoyl-[acyl-carrier protein] reductase I: C695_00970; [acyl-carrier-protein] S-malonyltransferase: C695_00440.
L-Aspartate <=> Oxaloacetate. L-Aspartate + 2-Oxoglutarate <=> Oxaloacetate + L-Glutamate (R00355, EC 2.6.1.1). Catalysed by aspartate aminotransferase: C695_03480.
Pyruvate <=> Phosphoenolpyruvate. ATP + Pyruvate + H2O <=> AMP + Phosphoenolpyruvate + Orthophosphate (R00199, EC 2.7.9.2). Catalysed by pyruvate, water dikinase: C695_00595.
Pyruvate <=> Acetyl-CoA. 2 Reduced ferredoxin + Acetyl-CoA + CO2 + 2 H+ <=> 2 Oxidized ferredoxin + Pyruvate + CoA (R01196, EC 1.2.7.1, 1.2.7.11). Catalysed by pyruvate ferredoxin oxidoreductase alpha subunit: porA (C695_05730); pyruvate ferredoxin oxidoreductase beta subunit: C695_05735; pyruvate ferredoxin oxidoreductase delta subunit: porD (C695_05725); pyruvate ferredoxin oxidoreductase gamma subunit: C695_05720; 2-oxoglutarate/2-oxoacid ferredoxin oxidoreductase subunit alpha: oorA (C695_03045); 2-oxoglutarate/2-oxoacid ferredoxin oxidoreductase subunit beta: oorB (C695_03050).
4-Coumarate <=> 4-Hydroxystyrene. 4-Coumarate <=> 4-Hydroxystyrene + CO2 (R02952, EC 4.1.1.102). Catalysed by flavin prenyltransferase: C695_07660.
L-Tyrosine <=> 3-(4-Hydroxyphenyl)pyruvate. L-Tyrosine + 2-Oxoglutarate <=> 3-(4-Hydroxyphenyl)pyruvate + L-Glutamate (R00734, EC 2.6.1.1). Catalysed by aspartate aminotransferase: C695_03480.
Dimethylallyl diphosphate <=> tRNA containing 6-isopentenyladenosine. Dimethylallyl diphosphate + tRNA adenine <=> Diphosphate + tRNA containing 6-isopentenyladenosine (R01122, EC 2.5.1.75). Catalysed by tRNA dimethylallyltransferase: miaA (C695_07325).
Dimethylallyl diphosphate <=> 1-Hydroxy-2-methyl-2-butenyl 4-diphosphate. Dimethylallyl diphosphate + 2 Oxidized ferredoxin + H2O <=> 1-Hydroxy-2-methyl-2-butenyl 4-diphosphate + 2 Reduced ferredoxin + 2 H+ (R08210, EC 1.17.7.4). Catalysed by 4-hydroxy-3-methylbut-2-en-1-yl diphosphate reductase: ispH.
Chorismate <=> 3-[(1-Carboxyvinyl)oxy]benzoate. Chorismate <=> 3-[(1-Carboxyvinyl)oxy]benzoate + H2O (R10666, EC 4.2.1.151). Catalysed by chorismate dehydratase: C695_04000.
3-[(1-Carboxyvinyl)oxy]benzoate <=> 6-Amino-6-deoxyfutalosine. S-Adenosyl-L-methionine + 3-[(1-Carboxyvinyl)oxy]benzoate + H2O <=> 6-Amino-6-deoxyfutalosine + L-Methionine + HCO3- (R10667, EC 2.5.1.120). Catalysed by aminodeoxyfutalosine synthase: C695_03385.
6-Amino-6-deoxyfutalosine <=> Dehypoxanthine futalosine. 6-Amino-6-deoxyfutalosine + H2O <=> Dehypoxanthine futalosine + Adenine (R10668, EC 3.2.2.30). Catalysed by adenosylhomocysteine/aminodeoxyfutalosine nucleosidase: C695_00435.
Dehypoxanthine futalosine <=> Cyclic dehypoxanthine futalosine. Dehypoxanthine futalosine + S-Adenosyl-L-methionine <=> Cyclic dehypoxanthine futalosine + 5'-Deoxyadenosine + L-Methionine (R08588, EC 1.21.98.1). Catalysed by cyclic dehypoxanthinyl futalosine synthase: C695_03395.
Cyclic dehypoxanthine futalosine <=> 1,4-Dihydroxy-6-naphthoate. Cyclic dehypoxanthine futalosine <=> 1,4-Dihydroxy-6-naphthoate + Glycerone (R08589, EC 4.1.99.29). Catalysed by 5,8-dihydroxy-2-naphthoate synthase: C695_00760.
6-Amino-6-deoxyfutalosine <=> Futalosine. 6-Amino-6-deoxyfutalosine + H2O <=> Futalosine + Ammonia (R10695, EC 3.5.4.40). Catalysed by aminodeoxyfutalosine deaminase: C695_01345.
2-Oxoglutarate <=> Succinyl-CoA. 2 Reduced ferredoxin + Succinyl-CoA + CO2 + 2 H+ <=> 2 Oxidized ferredoxin + 2-Oxoglutarate + CoA (R01197, EC 1.2.7.11, 1.2.7.3). Catalysed by 2-oxoglutarate/2-oxoacid ferredoxin oxidoreductase subunit alpha: oorA; 2-oxoglutarate/2-oxoacid ferredoxin oxidoreductase subunit beta: oorB; 2-oxoglutarate ferredoxin oxidoreductase subunit delta: oorD (C695_03040); 2-oxoglutarate ferredoxin oxidoreductase subunit gamma: oorC (C695_03055).
Uroporphyrinogen I <=> Coproporphyrinogen I. Uroporphyrinogen I <=> Coproporphyrinogen I + 4 CO2 (R04972, EC 4.1.1.37). Catalysed by uroporphyrinogen decarboxylase: hemE.
Heme <=> Biliverdin-IX-delta. Heme + 3 Reduced acceptor + 3 Oxygen <=> Biliverdin-IX-delta + CO + Fe2+ + 3 Acceptor + 3 H2O (R11816, EC 1.14.99.58). Catalysed by heme oxygenase (biliverdin-IX-beta and delta-forming): C695_01610.
3-Phospho-D-glycerate <=> 3-Phospho-D-glyceroyl phosphate. ATP + 3-Phospho-D-glycerate <=> ADP + 3-Phospho-D-glyceroyl phosphate (R01512, EC 2.7.2.3). Catalysed by phosphoglycerate kinase: pgk (C695_06950).
3-Phospho-D-glycerate <=> 3-Phosphonooxypyruvate. 3-Phospho-D-glycerate + NAD+ <=> 3-Phosphonooxypyruvate + NADH + H+ (R01513, EC 1.1.1.95). Catalysed by D-3-phosphoglycerate dehydrogenase / 2-oxoglutarate reductase: C695_02015.
L-Serine <=> Pyruvate. L-Serine <=> Pyruvate + Ammonia (R00220, EC 4.3.1.17). Catalysed by L-serine dehydratase: C695_00650.
L-Serine <=> O-Phospho-L-serine. O-Phospho-L-serine + H2O <=> L-Serine + Orthophosphate (R00582, EC 3.1.3.3). Catalysed by phosphoserine phosphatase: C695_03375.
L-Cystathionine <=> L-Homocysteine. L-Cystathionine + H2O <=> L-Homocysteine + Ammonia + Pyruvate (R01286, EC 4.4.1.13). Catalysed by cysteine-S-conjugate beta-lyase: C695_00520.
2-Oxo-5-methylthiopentanoic acid <=> Homomethionine. 2-Oxo-5-methylthiopentanoic acid + L-Amino acid <=> Homomethionine + 2-Oxo acid (R08622, EC 2.6.1.-). Catalysed by branched-chain amino acid aminotransferase: C695_07620.
2-Phospho-D-glycerate <=> Phosphoenolpyruvate. 2-Phospho-D-glycerate <=> Phosphoenolpyruvate + H2O (R00658, EC 4.2.1.11). Catalysed by enolase 1/2/3: eno (C695_00770).
2-Phospho-D-glycerate <=> 3-Phospho-D-glycerate (R01518, EC 5.4.2.12). Catalysed by 2,3-bisphosphoglycerate-independent phosphoglycerate mutase: C695_05015.
Ammonia <=> L-Glutamine. L-Glutamine + H2O <=> L-Glutamate + Ammonia (R00256, EC 6.3.5.5). Catalysed by carbamoyl-phosphate synthase large subunit: carB; carbamoyl-phosphate synthase small subunit: C695_06395.
L-Proline <=> (S)-1-Pyrroline-5-carboxylate. L-Proline + NAD+ <=> (S)-1-Pyrroline-5-carboxylate + NADH + H+ (R01248, EC 1.5.1.2). Catalysed by pyrroline-5-carboxylate reductase: C695_05985.
L-Proline <=> (S)-1-Pyrroline-5-carboxylate. L-Proline + NADP+ <=> (S)-1-Pyrroline-5-carboxylate + NADPH + H+ (R01251, EC 1.5.1.2). Catalysed by pyrroline-5-carboxylate reductase: C695_05985.
L-Proline <=> (S)-1-Pyrroline-5-carboxylate. L-Proline + Quinone <=> (S)-1-Pyrroline-5-carboxylate + Hydroquinone (R01253, EC 1.5.5.2). Catalysed by RHH-type transcriptional regulator, proline utilization regulon repressor / proline dehydrogenase / delta 1-pyrroline-5-carboxylate dehydrogenase: C695_00265.
Phosphatidate <=> CDP-diacylglycerol. CDP-diacylglycerol + H2O <=> CMP + Phosphatidate (R01797, EC 3.6.1.26). Catalysed by CDP-diacylglycerol pyrophosphatase: C695_04470.
CDP-diacylglycerol <=> Phosphatidylserine. CDP-diacylglycerol + L-Serine <=> CMP + Phosphatidylserine (R01800, EC 2.7.8.8). Catalysed by CDP-diacylglycerol---serine O-phosphatidyltransferase: C695_05540.
Phosphatidylserine <=> Phosphatidylethanolamine. Phosphatidylserine <=> Phosphatidylethanolamine + CO2 (R02055, EC 4.1.1.65). Catalysed by phosphatidylserine decarboxylase: C695_07015.
Phosphatidate <=> CDP-diacylglycerol. CTP + Phosphatidate <=> Diphosphate + CDP-diacylglycerol (R01799, EC 2.7.7.41). Catalysed by phosphatidate cytidylyltransferase: C695_01085.
Phosphatidate <=> 1-Acyl-sn-glycerol 3-phosphate. Phosphatidate + CoA <=> 1-Acyl-sn-glycerol 3-phosphate + Acyl-CoA (R02241, EC 2.3.1.51). Catalysed by 1-acyl-sn-glycerol-3-phosphate acyltransferase: C695_06965.
1,2-Diacyl-sn-glycerol <=> Phosphatidate. ATP + 1,2-Diacyl-sn-glycerol <=> ADP + Phosphatidate (R02240, EC 2.7.1.107). Catalysed by diacylglycerol kinase (ATP): C695_03615.
Phosphatidylcholine <=> (9Z,12Z,15Z)-Octadecatrienoic acid. Phosphatidylcholine + H2O <=> 1-Acyl-sn-glycero-3-phosphocholine + (9Z,12Z,15Z)-Octadecatrienoic acid (R07859, EC 3.1.1.4). Catalysed by phospholipase A1/A2: C695_02565.
Phosphatidylcholine <=> (9Z,12Z,15Z)-Octadecatrienoic acid. Phosphatidylcholine + H2O <=> 2-Acyl-sn-glycero-3-phosphocholine + (9Z,12Z,15Z)-Octadecatrienoic acid (R07860, EC 3.1.1.32). Catalysed by phospholipase A1/A2: C695_02565.
ADP <=> ATP. ATP + NDP <=> ADP + Nucleoside triphosphate (R00331, EC 2.7.4.6). Catalysed by nucleoside-diphosphate kinase: ndk (C695_00985).
S-Adenosylmethioninamine + Putrescine <=> Spermidine. S-Adenosylmethioninamine + Putrescine <=> 5'-Methylthioadenosine + Spermidine (R01920, EC 2.5.1.16). Catalysed by spermidine synthase: speE (C695_04275).
sn-Glycerol 3-phosphate <=> Glycerone phosphate. sn-Glycerol 3-phosphate + NAD+ <=> Glycerone phosphate + NADH + H+ (R00842, EC 1.1.1.94). Catalysed by glycerol-3-phosphate dehydrogenase (NAD(P)+): gpsA (C695_04950).
sn-Glycerol 3-phosphate <=> Glycerone phosphate. sn-Glycerol 3-phosphate + NADP+ <=> Glycerone phosphate + NADPH + H+ (R00844, EC 1.1.1.94). Catalysed by glycerol-3-phosphate dehydrogenase (NAD(P)+): gpsA.
sn-Glycerol 3-phosphate <=> 1-Acyl-sn-glycerol 3-phosphate. Acyl phosphate + sn-Glycerol 3-phosphate <=> 1-Acyl-sn-glycerol 3-phosphate + Orthophosphate (R12241, EC 2.3.1.275). Catalysed by acyl phosphate:glycerol-3-phosphate acyltransferase: C695_07835.
D-Ribulose 5-phosphate <=> D-Xylulose 5-phosphate (R01529, EC 5.1.3.1). Catalysed by ribulose-phosphate 3-epimerase: C695_07165.
2-Polyprenyl-6-methoxy-1,4-benzoquinone <=> 2-Polyprenyl-3-methyl-6-methoxy-1,4-benzoquinone. 2-Polyprenyl-6-methoxy-1,4-benzoquinone + S-Adenosyl-L-methionine <=> 2-Polyprenyl-3-methyl-6-methoxy-1,4-benzoquinone + S-Adenosyl-L-homocysteine (R08774). Catalysed by demethylmenaquinone methyltransferase / 2-methoxy-6-polyprenyl-1,4-benzoquinol methylase: ubiE.
D-Fructose 1,6-bisphosphate <=> Glycerone phosphate + D-Glyceraldehyde 3-phosphate (R01068, EC 4.1.2.13). Catalysed by fructose-bisphosphate aldolase, class II: C695_00875.
D-Glyceraldehyde 3-phosphate <=> Glycerone phosphate (R01015, EC 5.3.1.1). Catalysed by triosephosphate isomerase (TIM): tpiA (C695_00965).
D-Glyceraldehyde 3-phosphate <=> 3-Phospho-D-glyceroyl phosphate. D-Glyceraldehyde 3-phosphate + Orthophosphate + NAD+ <=> 3-Phospho-D-glyceroyl phosphate + NADH + H+ (R01061, EC 1.2.1.12). Catalysed by glyceraldehyde 3-phosphate dehydrogenase (phosphorylating): C695_04745, C695_06955.
D-Glyceraldehyde 3-phosphate + D-Fructose 6-phosphate <=> D-Erythrose 4-phosphate + D-Xylulose 5-phosphate. D-Fructose 6-phosphate + D-Glyceraldehyde 3-phosphate <=> D-Erythrose 4-phosphate + D-Xylulose 5-phosphate (R01067, EC 2.2.1.1). Catalysed by transketolase: C695_05625.
D-Glyceraldehyde 3-phosphate + Sedoheptulose 7-phosphate <=> D-Xylulose 5-phosphate + D-Ribose 5-phosphate. Sedoheptulose 7-phosphate + D-Glyceraldehyde 3-phosphate <=> D-Ribose 5-phosphate + D-Xylulose 5-phosphate (R01641, EC 2.2.1.1). Catalysed by transketolase: C695_05625.
D-Ribose 5-phosphate <=> 5-Phospho-alpha-D-ribose 1-diphosphate. ATP + D-Ribose 5-phosphate <=> AMP + 5-Phospho-alpha-D-ribose 1-diphosphate (R01049, EC 2.7.6.1). Catalysed by ribose-phosphate pyrophosphokinase: C695_03820.
D-Ribose 5-phosphate <=> D-Ribulose 5-phosphate (R01056, EC 5.3.1.6). Catalysed by ribose 5-phosphate isomerase B: C695_02965.
D-Glyceraldehyde 3-phosphate + Sedoheptulose 7-phosphate <=> D-Erythrose 4-phosphate + D-Fructose 6-phosphate. Sedoheptulose 7-phosphate + D-Glyceraldehyde 3-phosphate <=> D-Erythrose 4-phosphate + D-Fructose 6-phosphate (R08575, EC 2.2.1.2). Catalysed by transaldolase: C695_07765.
D-Fructose 6-phosphate <=> D-Fructose 1,6-bisphosphate. D-Fructose 1,6-bisphosphate + H2O <=> D-Fructose 6-phosphate + Orthophosphate (R00762, EC 3.1.3.11). Catalysed by fructose-1,6-bisphosphatase I: C695_07160.
Indole <=> L-Tryptophan. L-Serine + Indole <=> L-Tryptophan + H2O (R00674, EC 4.2.1.20). Catalysed by tryptophan synthase alpha chain: trpA; tryptophan synthase beta chain: C695_06615.
L-Arginine <=> Urea + L-Ornithine. L-Arginine + H2O <=> L-Ornithine + Urea (R00551, EC 3.5.3.1). Catalysed by arginase: C695_07240.
L-Arginine <=> Agmatine. L-Arginine <=> Agmatine + CO2 (R00566, EC 4.1.1.19). Catalysed by arginine decarboxylase: C695_02150.
Agmatine <=> N-Carbamoylputrescine. Agmatine + H2O <=> N-Carbamoylputrescine + Ammonia (R01416, EC 3.5.3.12). Catalysed by agmatine deiminase: C695_00225.
Agmatine <=> N1-[(S)-3-amino-3-carboxypropyl]agmatine. N1-[(S)-3-amino-3-carboxypropyl]agmatine + NADP+ + H2O <=> Agmatine + L-Aspartate 4-semialdehyde + NADPH + H+ (R13291, EC 1.5.1.55). Catalysed by carboxyaminopropylagmatine dehydrogenase: C695_07825.
N1-[(S)-3-amino-3-carboxypropyl]agmatine <=> N1-(3-Aminopropyl)agmatine. N1-[(S)-3-amino-3-carboxypropyl]agmatine <=> N1-(3-Aminopropyl)agmatine + CO2 (R13284, EC 4.1.1.127). Catalysed by carboxyaminopropylagmatine decarboxylase: C695_00095.
Prephenate <=> 3-(4-Hydroxyphenyl)pyruvate. Prephenate + NAD+ <=> 3-(4-Hydroxyphenyl)pyruvate + CO2 + NADH + H+ (R01728, EC 1.3.1.12). Catalysed by prephenate dehydrogenase: C695_07135.
Isocitrate <=> Oxalosuccinate. Isocitrate + NADP+ <=> Oxalosuccinate + NADPH + H+ (R01899, EC 1.1.1.42). Catalysed by isocitrate dehydrogenase: C695_00125.
Oxalosuccinate <=> 2-Oxoglutarate. Oxalosuccinate <=> 2-Oxoglutarate + CO2 (R00268, EC 1.1.1.42). Catalysed by isocitrate dehydrogenase: C695_00125.
(S)-Malate <=> Oxaloacetate. (S)-Malate + Quinone <=> Oxaloacetate + Hydroquinone (R00361, EC 1.1.5.4). Catalysed by malate dehydrogenase (quinone): C695_00420.
(S)-Malate <=> Fumarate. (S)-Malate <=> Fumarate + H2O (R01082, EC 4.2.1.2). Catalysed by fumarate hydratase, class II: fumC (C695_06850).
D-Glucose 1-phosphate <=> alpha-D-Glucose 6-phosphate (R00959, EC 5.4.2.2). Catalysed by phosphomannomutase / phosphoglucomutase: C695_06600.
alpha-D-Glucose 6-phosphate <=> beta-D-Glucose 6-phosphate (R02739, EC 5.3.1.9). Catalysed by glucose-6-phosphate isomerase: pgi (C695_06025).
beta-D-Glucose 6-phosphate <=> D-Glucono-1,5-lactone 6-phosphate. beta-D-Glucose 6-phosphate + NADP+ <=> D-Glucono-1,5-lactone 6-phosphate + NADPH + H+ (R02736, EC 1.1.1.363, 1.1.1.49). Catalysed by glucose-6-phosphate 1-dehydrogenase: C695_05685.
D-Glucono-1,5-lactone 6-phosphate <=> 6-Phospho-D-gluconate. D-Glucono-1,5-lactone 6-phosphate + H2O <=> 6-Phospho-D-gluconate (R02035, EC 3.1.1.31). Catalysed by 6-phosphogluconolactonase: C695_05690.
beta-D-Glucose 6-phosphate <=> D-Glucono-1,5-lactone 6-phosphate. beta-D-Glucose 6-phosphate + NAD+ <=> D-Glucono-1,5-lactone 6-phosphate + NADH + H+ (R10907, EC 1.1.1.363). Catalysed by glucose-6-phosphate 1-dehydrogenase: C695_05685.
alpha-D-Glucose 6-phosphate <=> beta-D-Fructose 6-phosphate (R02740, EC 5.3.1.9). Catalysed by glucose-6-phosphate isomerase: pgi.
alpha-D-Glucose 6-phosphate <=> D-Fructose 6-phosphate (R13199, EC 5.3.1.9). Catalysed by glucose-6-phosphate isomerase: pgi.
D-Glucose 1-phosphate <=> D-Glucose 6-phosphate (R08639, EC 5.4.2.2). Catalysed by phosphomannomutase / phosphoglucomutase: C695_06600.
D-Glucose 6-phosphate <=> D-Glucose. ATP + D-Glucose <=> ADP + D-Glucose 6-phosphate (R00299, EC 2.7.1.2). Catalysed by glucokinase: glk (C695_05695).
D-Glucose 6-phosphate <=> D-Fructose 6-phosphate (R00771, EC 5.3.1.9). Catalysed by glucose-6-phosphate isomerase: pgi.
Succinate <=> Fumarate. Quinone + Succinate <=> Hydroquinone + Fumarate (R02164, EC 1.3.5.1). Catalysed by succinate dehydrogenase flavoprotein subunit: C695_00955; succinate dehydrogenase iron-sulfur subunit: frdB (C695_00950); succinate dehydrogenase subunit C: C695_00960.
Fe-coproporphyrin III <=> Coproporphyrin III. Fe-coproporphyrin III + 2 H+ <=> Coproporphyrin III + Fe2+ (R11329, EC 4.99.1.9). Catalysed by protoporphyrin/coproporphyrin ferrochelatase: hemH.
Aminofructose 6-phosphate <=> Iminoerythrose 4-phosphate. Aminofructose 6-phosphate + D-Ribose 5-phosphate <=> Iminoerythrose 4-phosphate + Sedoheptulose 7-phosphate (R06590, EC 2.2.1.1). Catalysed by transketolase: C695_05625.
AMP <=> ADP. ATP + AMP <=> 2 ADP (R00127, EC 2.7.4.3). Catalysed by adenylate kinase: adk (C695_03200).
IMP <=> Xanthosine 5'-phosphate. IMP + NAD+ + H2O <=> Xanthosine 5'-phosphate + NADH + H+ (R01130, EC 1.1.1.205). Catalysed by IMP dehydrogenase: C695_04260.
Xanthosine 5'-phosphate <=> Xanthine. Xanthosine 5'-phosphate + Diphosphate <=> Xanthine + 5-Phospho-alpha-D-ribose 1-diphosphate (R02142, EC 2.4.2.22). Catalysed by xanthine phosphoribosyltransferase: C695_03780.
Xanthosine 5'-phosphate <=> Xanthosine. Xanthosine 5'-phosphate + H2O <=> Xanthosine + Orthophosphate (R02719, EC 3.1.3.5). Catalysed by 5'/3'-nucleotidase: surE (C695_04790).
Xanthosine <=> Xanthine. Xanthosine + Orthophosphate <=> Xanthine + alpha-D-Ribose 1-phosphate (R02297, EC 2.4.2.1). Catalysed by purine-nucleoside phosphorylase: C695_06095.
L-Asparagine <=> L-Aspartate. L-Asparagine + H2O <=> L-Aspartate + Ammonia (R00485, EC 3.5.1.1). Catalysed by L-asparaginase: C695_03725.
Ethanol <=> Acetaldehyde. Ethanol + NADP+ <=> Acetaldehyde + NADPH + H+ (R00746, EC 1.1.1.2). Catalysed by alcohol dehydrogenase (NADP+): C695_05700.
L-Leucine <=> 4-Methyl-2-oxopentanoate. L-Leucine + 2-Oxoglutarate <=> 4-Methyl-2-oxopentanoate + L-Glutamate (R01090, EC 2.6.1.42). Catalysed by branched-chain amino acid aminotransferase: C695_07620.
beta-D-Glucose <=> beta-D-Glucose 6-phosphate. ATP + beta-D-Glucose <=> ADP + beta-D-Glucose 6-phosphate (R01600, EC 2.7.1.2). Catalysed by glucokinase: glk.
Apo-[acyl-carrier protein] <=> Acyl-carrier protein. CoA + Apo-[acyl-carrier protein] <=> Adenosine 3',5'-bisphosphate + Acyl-carrier protein (R01625, EC 2.7.8.7). Catalysed by holo-[acyl-carrier protein] synthase: acpS (C695_04145).
alpha-D-Glucose <=> alpha-D-Glucose 6-phosphate. ATP + alpha-D-Glucose <=> ADP + alpha-D-Glucose 6-phosphate (R01786, EC 2.7.1.2). Catalysed by glucokinase: glk.
5-Phosphoribosylamine <=> 5'-Phosphoribosylglycinamide. ATP + 5-Phosphoribosylamine + Glycine <=> ADP + Orthophosphate + 5'-Phosphoribosylglycinamide (R04144, EC 6.3.4.13). Catalysed by phosphoribosylamine---glycine ligase: C695_06305.
1-(5'-Phosphoribosyl)-5-amino-4-(N-succinocarboxamide)-imidazole <=> 1-(5'-Phosphoribosyl)-5-amino-4-imidazolecarboxamide. 1-(5'-Phosphoribosyl)-5-amino-4-(N-succinocarboxamide)-imidazole <=> Fumarate + 1-(5'-Phosphoribosyl)-5-amino-4-imidazolecarboxamide (R04559, EC 4.3.2.2). Catalysed by adenylosuccinate lyase: C695_05740.
2-Octaprenyl-6-methoxy-1,4-benzoquinone <=> 2-Octaprenyl-3-methyl-6-methoxy-1,4-benzoquinone. 2-Octaprenyl-6-methoxy-1,4-benzoquinone + S-Adenosyl-L-methionine <=> 2-Octaprenyl-3-methyl-6-methoxy-1,4-benzoquinone + S-Adenosyl-L-homocysteine (R04990). Catalysed by demethylmenaquinone methyltransferase / 2-methoxy-6-polyprenyl-1,4-benzoquinol methylase: ubiE.
UDP-glucose <=> D-Glucose 1-phosphate. UTP + D-Glucose 1-phosphate <=> Diphosphate + UDP-glucose (R00289, EC 2.7.7.9). Catalysed by UTP--glucose-1-phosphate uridylyltransferase: C695_03345.

Other genes on the map:
C695_01000: phosphate acyltransferase [K03621; EC 2.3.1.274]
C695_03900: beta-alanine synthetase-like protein [K12251; EC 3.5.1.53]

Modules complete in this genome:
Cysteine biosynthesis, serine => cysteine (M00021)
Shikimate pathway, phosphoenolpyruvate + erythrose-4P => chorismate (M00022)
Tryptophan biosynthesis, chorismate => tryptophan (M00023)
Threonine biosynthesis, aspartate => homoserine => threonine (M00018)
Heme biosynthesis, plants and bacteria, glutamate => heme (M00121)
